One subsystem of Lactobacillus paracasei subsp. paracasei Lpp225 (Tjmoutinho/Lactobacillus), a genome-scale metabolic model of Lacticaseibacillus paracasei subsp. paracasei Lpp225: 10 reactions and 12 genes.
The model file names no subsystems; reactions are grouped by the subsystem or pathway that their identifiers have in BiGG, VMH, KEGG or MetaCyc, so a group may be only a fragment of its pathway.

1. Methylthioadenosine methylthioribohydrolase, EC 3.2.2.16, 3.2.2.9
   H2O + 5-Methylthioadenosine <=> Adenine + 5-Methylthio-D-ribose  (cytosol)
   Genes: 1256225_._3_._peg_._231 and 1256225_._3_._peg_._231

2. S-Adenosyl-L-homocysteine homocysteinylribohydrolase, EC 3.2.2.9
   H2O + S-Adenosyl-homocysteine <=> Adenine + S-Ribosylhomocysteine  (cytosol)
   Genes: 1256225_._3_._peg_._231 and 1256225_._3_._peg_._231

3. 3-Mercaptolactate:NAD+ oxidoreductase, EC 1.1.1.27
   NAD + 3-Mercaptolactate <=> NADH + H+ + Mercaptopyruvate  (cytosol)
   Genes: 1256225_._3_._peg_._209 or 1256225_._3_._peg_._2581 or 1256225_._3_._peg_._349 or 1256225_._3_._peg_._408

4. S-Adenosyl-L-homocysteine hydrolase, EC 3.3.1.1
   H2O + S-Adenosyl-homocysteine <=> Homocysteine + Adenosine  (cytosol)
   Genes: 1256225_._3_._peg_._1756

5. 5-Methyltetrahydropteroyltri-L-glutamate:L-homocysteine S-methyltransferase, EC 2.1.1.14
   Homocysteine + 5-Methyltetrahydropteroyltri-L-glutamate <=> L-Methionine + Tetrahydropteroyltri-L-glutamate  (cytosol)
   Genes: 1256225_._3_._peg_._2592

6. ATP:L-methionine S-adenosyltransferase, EC 2.5.1.6
   H2O + ATP + L-Methionine => Phosphate + PPi + S-Adenosyl-L-methionine + H+  (cytosol)
   Genes: 1256225_._3_._peg_._3062

7. 5-Methyltetrahydrofolate:L-homocysteine S-methyltransferase, EC 2.1.1.13
   Homocysteine + 5-Methyltetrahydrofolate => L-Methionine + Tetrahydrofolate  (cytosol)

8. Succinyl-CoA:L-homoserine O-succinyltransferase, EC 2.3.1.46
   Succinyl-CoA + L-Homoserine => CoA + O-Succinyl-L-homoserine  (cytosol)
   Genes: 1256225_._3_._peg_._552

9. O3-acetyl-L-serine:hydrogen-sulfide 2-amino-2-carboxyethyltransferase, EC 2.5.1.47, 2.5.1.65
   H2S + O-Acetyl-L-serine => Acetate + L-Cysteine  (cytosol)
   Genes: 1256225_._3_._peg_._551

10. L-Cysteine hydrogen-sulfide-lyase (deaminating; pyruvate-forming), EC 4.1.99.1, 4.4.1.1, 4.4.1.28
   H2O + L-Cysteine => NH3 + Pyruvate + H+ + H2S  (cytosol)
   Genes: 1256225_._3_._peg_._3000 or 1256225_._3_._peg_._1819

Genes: 1256225_._3_._peg_._231, 1256225_._3_._peg_._551, 1256225_._3_._peg_._2592, 1256225_._3_._peg_._3000, 1256225_._3_._peg_._1819, 1256225_._3_._peg_._3062, 1256225_._3_._peg_._209, 1256225_._3_._peg_._2581, 1256225_._3_._peg_._349, 1256225_._3_._peg_._408, 1256225_._3_._peg_._1756, 1256225_._3_._peg_._552

Subsystem: Cysteine and methionine metabolism